AGORA2 Escherichia coli S17: genome-scale metabolic model of Escherichia coli S17 (version 2.01)
AGORA2 reconstructs the metabolism of human-associated microbes: drafts from KBase/ModelSEED refined with the DEMETER pipeline (Heinken et al. 2023, PMID 36658342).

The model has 3187 reactions, 2611 metabolites and 905 genes. Metabolites by compartment: cytosol 1501, extracellular space 555, periplasm 555.

Subsystems (reactions, genes):
- Transport, periplasmatic: 1144, 0
- Exchange/demand reaction: 577, 102
- Glycerophospholipid metabolism: 190, 28
- Drug metabolism: 184, 3
- Fatty acid synthesis: 126, 8
- Nucleotide interconversion: 77, 48
- Cell wall biosynthesis: 36, 23
- Reactions with no subsystem: 36, 11
- Arginine and proline metabolism: 34, 27
- Glycolysis/gluconeogenesis: 33, 42
- Lipopolysaccharide biosynthesis: 30, 22
- Valine, leucine, and isoleucine metabolism: 29, 29
- Ubiquinone and other terpenoid-quinone biosynthesis: 27, 18
- Phenylalanine metabolism: 26, 27
- Pentose phosphate pathway: 26, 24
- Pyruvate metabolism: 24, 36
- Folate metabolism: 24, 21
- Citric acid cycle: 23, 31
- Pyrimidine synthesis: 23, 17
- Methionine and cysteine metabolism: 22, 23
- Glycine, serine, alanine, and threonine metabolism: 21, 24
- Vitamin B12 metabolism: 20, 11
- Starch and sucrose metabolism: 20, 13
- Peptide metabolism: 18, 8
- NAD metabolism: 18, 16
- Biotin metabolism: 17, 9
- Fructose and mannose metabolism: 17, 16
- Glyoxylate and dicarboxylate metabolism: 17, 25
- Pentose and glucuronate interconversions: 16, 15
- Terpenoid backbone biosynthesis: 16, 9
- Tyrosine metabolism: 15, 14
- Lysine metabolism: 15, 12
- Purine catabolism: 15, 16
- Aminosugar metabolism: 14, 13
- Thiamine metabolism: 14, 14
- Vitamin B2 metabolism: 14, 13
- Vitamin B6 metabolism: 13, 14
- Purine synthesis: 13, 11
- CoA synthesis: 12, 10
- Histidine metabolism: 12, 9
- Pyrimidine catabolism: 12, 7
- Propanoate metabolism: 11, 14
- Tryptophan metabolism: 11, 13
- Galactose metabolism: 11, 10
- Glutamate metabolism: 10, 17
- Fatty acid oxidation: 10, 8
- Alanine and aspartate metabolism: 10, 11
- Butanoate metabolism: 9, 10
- Heme synthesis: 9, 8
- Glutathione metabolism: 8, 13
- Urea cycle: 7, 11
- Sulfur metabolism: 7, 9
- Ascorbate and aldarate metabolism: 6, 4
- Nitrogen metabolism: 6, 3
- Unassigned: 5, 4
- Nucleotide salvage pathway: 4, 3
- Others: 4, 4
- Cholesterol metabolism: 4, 3
- Bile acid metabolism: 3, 0
- Tetrahydrobiopterin metabolism: 3, 2
- Plant polysaccharide degradation: 3, 1
- Inositol phosphate metabolism: 3, 1
- ROS detoxification: 3, 6
- Aminobenzoate degradation: 2, 2
- Beta-alanine metabolism: 2, 2
- Biosynthesis of siderophore group nonribosomal peptides: 2, 2
- Nucleotide sugar metabolism: 2, 5
- tRNA Charging: 2, 2
- Carbon fixation pathways in prokaryotes: 1, 2
- Benzoate degradation: 1, 0
- Transport, extracellular: 1, 0
- Heparan sulfate degradation: 1, 2
- Miscellaneous: 1, 2
- Squalene and cholesterol synthesis: 1, 1
- Oxidative phosphorylation: 1, 1
- Lipoate metabolism: 1, 2
- Selenoamino acid metabolism: 1, 1
- Naphthalene degradation: 1, 3